Path2Models BMID000000142816: genome-scale metabolic model of Staphylococcus aureus (strain TCH60)
Generated automatically from KEGG and MetaCyc with the SuBliMinaL Toolbox for the Path2Models project (PMID 24180668). The file also holds 838 placeholder transport steps without genes, one for each metabolite, which are not listed.

The model has 847 reactions, 1619 metabolites and 514 genes. Metabolites by compartment: intracellular 794, extracellular 792, biomass 33.
The model assigns no subsystems; reactions are grouped by the KEGG pathway of their KEGG reaction, so a group may be only a fragment of its pathway. Arrows are two-way because the pipeline did not curate directions.

Subsystems (reactions, genes):
- Purine metabolism: 76, 57
- Pyrimidine metabolism: 64, 45
- Glycolysis / Gluconeogenesis: 43, 46
- Fatty acid biosynthesis: 43, 14
- Arginine and proline metabolism: 36, 26
- Pyruvate metabolism: 35, 48
- Phenylalanine, tyrosine and tryptophan biosynthesis: 29, 19
- Amino sugar and nucleotide sugar metabolism: 28, 30
- Glycine, serine and threonine metabolism: 26, 31
- Alanine, aspartate and glutamate metabolism: 26, 22
- Citrate cycle (TCA cycle): 25, 27
- Valine, leucine and isoleucine biosynthesis: 24, 12
- Aminoacyl-tRNA biosynthesis: 24, 24
- Methane metabolism: 23, 31
- Carbon fixation pathways in prokaryotes: 23, 41
- Folate biosynthesis: 23, 16
- Pentose phosphate pathway: 22, 20
- One carbon pool by folate: 21, 12
- Nitrogen metabolism: 21, 14
- Reactions with no subsystem: 20, 37
- Cysteine and methionine metabolism: 20, 19
- Porphyrin and chlorophyll metabolism: 20, 17
- Pantothenate and CoA biosynthesis: 19, 16
- Valine, leucine and isoleucine degradation: 18, 16
- Glycerophospholipid metabolism: 18, 17
- Galactose metabolism: 17, 18
- Peptidoglycan biosynthesis: 17, 14
- Biotin metabolism: 16, 11
- Carbon fixation in photosynthetic organisms: 15, 16
- Terpenoid backbone biosynthesis: 15, 14
- Butanoate metabolism: 14, 21
- Lysine biosynthesis: 14, 15
- Histidine metabolism: 14, 13
- Fructose and mannose metabolism: 13, 14
- Starch and sucrose metabolism: 13, 11
- Ubiquinone and other terpenoid-quinone biosynthesis: 13, 10
- Propanoate metabolism: 12, 18
- Glyoxylate and dicarboxylate metabolism: 12, 14
- Fatty acid degradation: 12, 7
- Riboflavin metabolism: 11, 6
- Nicotinate and nicotinamide metabolism: 10, 7
- Glutathione metabolism: 9, 7
- Glycerolipid metabolism: 9, 10
- Fatty acid elongation: 8, 4
- Vitamin B6 metabolism: 8, 4
- Selenocompound metabolism: 7, 6
- Thiamine metabolism: 7, 8
- Carotenoid biosynthesis: 7, 4
- Pentose and glucuronate interconversions: 6, 5
- Biosynthesis of unsaturated fatty acids: 6, 6
- Lysine degradation: 6, 7
- Tryptophan metabolism: 6, 7
- D-Glutamine and D-glutamate metabolism: 6, 7
- C5-Branched dibasic acid metabolism: 6, 10
- Phenylalanine metabolism: 6, 4
- Inositol phosphate metabolism: 5, 4
- Cyanoamino acid metabolism: 5, 4
- Taurine and hypotaurine metabolism: 5, 8
- Sulfur metabolism: 5, 5
- Benzoate degradation: 4, 5
- Tyrosine metabolism: 4, 4
- beta-Alanine metabolism: 4, 3
- D-Alanine metabolism: 4, 6
- Lipoic acid metabolism: 4, 4
- Glucosinolate biosynthesis: 3, 1
- D-Arginine and D-ornithine metabolism: 3, 1
- Streptomycin biosynthesis: 3, 3
- Butirosin and neomycin biosynthesis: 3, 2
- Arachidonic acid metabolism: 3, 3
- Synthesis and degradation of ketone bodies: 2, 3
- Novobiocin biosynthesis: 2, 3
- Isoquinoline alkaloid biosynthesis: 2, 2
- Tropane, piperidine and pyridine alkaloid biosynthesis: 2, 2
- Dioxin degradation: 2, 2
- Xylene degradation: 2, 2
- Chloroalkane and chloroalkene degradation: 2, 2
- Naphthalene degradation: 2, 2
- Aminobenzoate degradation: 2, 2
- Primary bile acid biosynthesis: 2, 1
- Ether lipid metabolism: 2, 1
- Retinol metabolism: 2, 1
- Biosynthesis of siderophore group nonribosomal peptides: 1, 1
- Atrazine degradation: 1, 3
- Benzoxazinoid biosynthesis: 1, 1
- Tetracycline biosynthesis: 1, 6
- Aflatoxin biosynthesis: 1, 6
- Steroid biosynthesis: 1, 1
- Sesquiterpenoid and triterpenoid biosynthesis: 1, 1
- Ascorbate and aldarate metabolism: 1, 3
- Biosynthesis of type II polyketide products: 1, 1
- Zeatin biosynthesis: 1, 1
- Phosphonate and phosphinate metabolism: 1, 1
- Biosynthesis of ansamycins: 1, 1

Biomass reaction BIOMASS_REACTION: glycine + L-tyrosine zwitterion + L-aspartate(1-) + L-lysinium(1+) + L-threonine zwitterion + L-isoleucine zwitterion + L-leucine zwitterion + L-valine zwitterion + L-argininium(1+) + L-asparagine zwitterion + glutamate(1-) + L-glutamine zwitterion + L-proline + L-histidine zwitterion + L-alanine zwitterion + L-serine + L-cysteine zwitterion + L-methionine zwitterion + L-phenylalanine + L-tryptophan zwitterion + AMP + GMP(3-) + CMP + UMP(2-) + dAMP + dGMP(2-) + dCMP(2-) + dTMP + glycogen + ATP => ADP + phosphate + biomass